Galactose metabolism in Homo sapiens
Subsystem of blankName (saracardoso/Metabolic_Models), a genome-scale metabolic model of Homo sapiens. It holds 21 reactions and 29 genes.

1. MAR04130, EC 2.7.1.6
   ATP + galactose => ADP + alpha-D-galactose-1-phosphate + H+  (cytosol)
   Genes: GALK1 or GALK2
   MetaNetX MNXR99985

2. MAR04131, EC 2.7.7.12
   glucose-1-phosphate + UDP-galactose <=> alpha-D-galactose-1-phosphate + UDP-glucose  (cytosol)
   Genes: GALT
   KEGG R00955; MetaNetX MNXR105090

3. MAR08767, EC 2.7.7.12
   alpha-D-galactose-1-phosphate + H+ + UTP => PPi + UDP-galactose  (cytosol)
   Genes: GALT
   KEGG R00502; MetaNetX MNXR100027 Closed in the default model.

4. MAR04128, EC 5.1.3.2
   UDP-galactose <=> UDP-glucose  (cytosol)
   Genes: GALE
   Evidence: PMID 191453, 845161
   KEGG R00291; MetaNetX MNXR105057

5. MAR04132, EC 2.7.7.12
   galactose-1-phosphate + UDP-glucose => glucose-1-phosphate + UDP-galactose  (cytosol)
   Genes: GALT
   Evidence: PMID 10993714
   KEGG R00955; MetaNetX MNXR105090 Closed in the default model.

6. MAR03944, EC 2.7.7.9
   glucose-1-phosphate + H+ + UTP => PPi + UDP-glucose  (cytosol)
   Genes: UGP2
   Evidence: PMID 223665, 4433565, 4436332, 6318818, 6320876, 8612650
   KEGG R00289; MetaNetX MNXR100022

7. MAR04303, EC 3.2.1.10, 3.2.1.20, 3.2.1.48
   H2O + sucrose => fructose + glucose  (extracellular)
   Genes: SI or GAA or GANC or MGAM
   Evidence: PMID 12055199
   KEGG R00801; MetaNetX MNXR104638

8. MAR04832, EC 3.2.1.23
   3-keto-beta-D-galactose + glucose => 3-ketolactose + H2O  (extracellular)
   Genes: LCT and GLB1L and GLB1 and TMPPE
   Evidence: PMID 3109378
   KEGG R04783; MetaNetX MNXR105374, MNXR109113 Closed in the default model.

9. MAR04831, EC 1.1.99.13
   lactose + NAD+ <=> 3-ketolactose + H+ + NADH  (extracellular)
   KEGG R01680; MetaNetX MNXR107115

10. MAR04414, EC 2.7.1.6
   ATP + galactose => ADP + galactose-1-phosphate + H+  (cytosol)
   Genes: GALK1 or GALK2 or FAM227B
   Evidence: PMID 8908517
   KEGG R01092; MetaNetX MNXR99985 Closed in the default model.

11. MAR04415, EC 3.2.1.23, 3.2.1.108
   H2O + lactose => galactose + glucose  (extracellular)
   Genes: LCT and GLB1L and GLB1 and TMPPE
   Evidence: PMID 6786877
   KEGG R01100; MetaNetX MNXR101000 Closed in the default model.

12. MAR04416, EC 3.2.1.22, 3.2.1.23
   galactosylglycerol + H2O => galactose + glycerol  (extracellular)
   Genes: GLA or GLB1 or RPL36A
   Evidence: PMID 3569296
   KEGG R01104; MetaNetX MNXR100115

13. MAR07674, EC 2.4.1.22
   glucose + UDP-galactose => H+ + lactose + UDP  (Golgi apparatus)
   Genes: B4GALT1 or B4GALT2 or LALBA
   KEGG R00503; MetaNetX MNXR105080

14. MAR08761, EC 2.7.1.3
   ATP + D-tagatose => ADP + D-tagatose-6-phosphate + H+  (cytosol)
   Genes: KHK
   KEGG R02927; MetaNetX MNXR100938 Closed in the default model.

15. MAR04774, EC 2.7.1.11
   CDP + H+ + tagatose-1,6-bisphosphate <=> CTP + D-tagatose-6-phosphate  (cytosol)
   Genes: PFKP or PFKL or PFKM
   Evidence: PMID 131802, 1810251, 193556, 2987258, 6091737
   KEGG R03237; MetaNetX MNXR105355, MNXR108039

16. MAR04775, EC 2.7.1.11
   D-tagatose-6-phosphate + ITP <=> H+ + IDP + tagatose-1,6-bisphosphate  (cytosol)
   Genes: PFKP or PFKL or PFKM
   Evidence: PMID 131802, 1810251
   KEGG R03239; MetaNetX MNXR105356, MNXR108041

17. MAR08762, EC 4.1.2.13
   D-tagatose-6-phosphate => DHAP + glyceraldehyde  (cytosol)
   Genes: ALDOC or ALDOB or ALDOA or LOC112694756
   MetaNetX MNXR99466 Closed in the default model.

18. MAR08764, EC 3.2.1.108
   H2O + lactose => galactose + glucose  (lysosome)
   Genes: LCT
   KEGG R06114; MetaNetX MNXR101000 Closed in the default model.

19. MAR08766, EC 1.1.1.21
   galactose + H+ + NADPH <=> galactitol + NADP+  (cytosol)
   Genes: AKR1B1 or AKR1B10
   KEGG R01095; MetaNetX MNXR100012

20. Ketohexokinase (D-Tagatose) (MAR01472), EC 2.7.1.3
   ATP + D-tagatose => ADP + H+ + D-Tagatose 1-Phosphate  (cytosol)
   Genes: KHK
   Evidence: PMID 2996495, 6284103, 6298387
   MetaNetX MNXR100938 Closed in the default model.

21. D-Tagatose 1-Phosphate D-Glyceraldehyde-3-Phosphate-Lyase (MAR01038), EC 4.1.2.13
   D-Tagatose 1-Phosphate => DHAP + glyceraldehyde  (cytosol)
   Genes: ALDOB
   Evidence: PMID 2996495, 6284103, 6298387
   MetaNetX MNXR99463 Closed in the default model.

Genes: UGP2, GALE, GALK1, GALK2, GALT, SI, GAA, GANC, MGAM, FAM227B, LCT, GLB1L, GLB1, TMPPE, GLA, RPL36A, PFKP, PFKL, PFKM, B4GALT1, B4GALT2, LALBA, KHK, ALDOC, ALDOB, ALDOA, LOC112694756, AKR1B1, AKR1B10